S78_minglc_871_04-11-2021 (andreas-wagner-uzh/community-assembly-2022): Pentose and glucuronate interconversions
Organism: an organism or community that the file does not name
3 reactions.
The model file names no subsystems; reactions are grouped by the subsystem or pathway that their identifiers have in BiGG, VMH, KEGG or MetaCyc, so a group may be only a fragment of its pathway.

reaction | equation | compartment | EC | gene rule | PMID
D-arabinitol:NADP+ oxidoreductase | NADP + D-Lyxitol ⇌ NADPH + H+ + D-Ribulose | cytosol | - | - | -
L-Arabitol:NAD+ 2-oxidoreductase (L-ribulose-forming) | NAD + L-Lyxitol → NADH + H+ + L-Ribulose | cytosol | - | - | -
D-Xylonate hydro-lyase | D-Xylonate ⇌ H2O + 2-Dehydro-3-deoxy-L-pentonate | cytosol | - | - | -